Reactions with no subsystem in Homo sapiens (part 14 of 32)
Subsystem of MCF7_ecModel (SysBioChalmers/EnzymeConstrained_humanModels), a genome-scale metabolic model of Homo sapiens. It holds 8118 reactions and 1753 genes.

- pmet_HMR_7618 [cytosol] + 1.07666e-06 prot_Q12913 [extracellular] -> L-tyrosine [cytosol] + Pi [cytosol]. (No38), encoded by PTPRJ.
- -> prot_Q12923 in the extracellular. prot_Q12923_exchange, encoded by PTPN13.
- pmet_HMR_7618 [cytosol] + 1.07666e-06 prot_Q12923 [extracellular] -> L-tyrosine [cytosol] + Pi [cytosol]. (No45), encoded by PTPN13.
- -> prot_Q12974 in the extracellular. prot_Q12974_exchange, encoded by PTP4A2.
- pmet_HMR_7618 [cytosol] + 1.07666e-06 prot_Q12974 [extracellular] -> L-tyrosine [cytosol] + Pi [cytosol]. (No52), encoded by PTPN11.
- -> prot_Q13011 in the extracellular. prot_Q13011_exchange, encoded by ECH1.
- pmet_HMR_3447 [mitochondria] + 5.68053e-08 prot_Q13011 [extracellular] -> trans-2-cis,cis,cis-8,11,14-eicosatetraenoyl-CoA [mitochondria]. (No1), encoded by ECH1.
- 5.68053e-08 prot_Q13011 [extracellular] + pmet_HMR_3272 [mitochondria] -> (5Z)-dodecenoyl-CoA [mitochondria]. (No1), encoded by ECH1.
- 5.68053e-08 prot_Q13011 [extracellular] + pmet_HMR_3239 [mitochondria] -> (3Z)-dodecenoyl-CoA [mitochondria]. (No1), encoded by ECH1.
- 5.68053e-08 prot_Q13011 [extracellular] + pmet_HMR_3288 [mitochondria] -> FADH2 [mitochondria] + trans,cis-lauro-2,6-dienoyl-CoA [mitochondria]. (No1), encoded by ECH1.
- 5.68053e-08 prot_Q13011 [extracellular] + pmet_HMR_3272_REV [mitochondria] -> (2E)-dodecenoyl-CoA [mitochondria]. (reversible) (No1), encoded by ECH1.
- 5.68053e-08 prot_Q13011 [extracellular] + pmet_HMR_3239_REV [mitochondria] -> (2E)-dodecenoyl-CoA [mitochondria]. (reversible) (No1), encoded by ECH1.
- -> prot_Q13043 in the extracellular. prot_Q13043_exchange, encoded by STK4.
- pmet_HMR_9577 [cytosol] + 1.73611 prot_Q13043 [extracellular] -> ADP [cytosol] + phosphoprotein [cytosol]. (No66), encoded by STK4.
- -> prot_Q13057 in the extracellular. prot_Q13057_exchange, encoded by COASY.
- -> prot_Q13087 in the extracellular. prot_Q13087_exchange, encoded by PDIA2.
- pmet_HMR_0030 [cytosol] + 0.0163399 prot_Q13087 [extracellular] -> activation-ppara [nucleus]. (No22), encoded by PDIA2.
- -> prot_Q13115 in the extracellular. prot_Q13115_exchange, encoded by DUSP4.
- pmet_HMR_7618 [cytosol] + 1.07666e-06 prot_Q13115 [extracellular] -> L-tyrosine [cytosol] + Pi [cytosol]. (No25), encoded by DUSP4.
- 1.07666e-06 prot_Q13115 [extracellular] + pmet_HMR_9578 [cytosol] -> [protein] [cytosol] + Pi [cytosol]. (No26), encoded by DUSP4.
- -> prot_Q13123 in the extracellular. prot_Q13123_exchange, encoded by IK.
- pmet_HMR_6921 [mitochondria] + 2.37417e-07 prot_Q13123 [extracellular] -> 4 H+ [cytosol] + NAD+ [mitochondria] + ubiquinol [mitochondria]. (No9), encoded by IK.
- -> prot_Q13126 in the extracellular. prot_Q13126_exchange, encoded by MTAP.
- -> prot_Q13131 in the extracellular. prot_Q13131_exchange, encoded by PRKAA1.
- pmet_HMR_9577 [cytosol] + 1.73611 prot_Q13131 [extracellular] -> ADP [cytosol] + phosphoprotein [cytosol]. (No139), encoded by PRKAA1.
- -> prot_Q13153 in the extracellular. prot_Q13153_exchange, encoded by PAK1.
- pmet_HMR_9577 [cytosol] + 1.73611 prot_Q13153 [extracellular] -> ADP [cytosol] + phosphoprotein [cytosol]. (No181), encoded by PAK1.
- -> prot_Q13163 in the extracellular. prot_Q13163_exchange, encoded by MAP2K5.
- pmet_HMR_7617 [cytosol] + 0.00326797 prot_Q13163 [extracellular] -> tyrosine-phosphate [cytosol] + ADP [cytosol]. (No34), encoded by MAP2K5.
- 0.00326797 prot_Q13163 [extracellular] + pmet_HMR_9577 [cytosol] -> ADP [cytosol] + phosphoprotein [cytosol]. (No160), encoded by MAP2K5.
- -> prot_Q13164 in the extracellular. prot_Q13164_exchange, encoded by MAPK7.
- pmet_HMR_9577 [cytosol] + 0.000283447 prot_Q13164 [extracellular] -> ADP [cytosol] + phosphoprotein [cytosol]. (No223), encoded by MAPK7.
- -> prot_Q13177 in the extracellular. prot_Q13177_exchange, encoded by PAK2.
- pmet_HMR_9577 [cytosol] + 1.73611 prot_Q13177 [extracellular] -> ADP [cytosol] + phosphoprotein [cytosol]. (No255), encoded by PAK2.
- -> prot_Q13188 in the extracellular. prot_Q13188_exchange, encoded by STK3.
- pmet_HMR_9577 [cytosol] + 1.73611 prot_Q13188 [extracellular] -> ADP [cytosol] + phosphoprotein [cytosol]. (No75), encoded by STK3.
- -> prot_Q13202 in the extracellular. prot_Q13202_exchange, encoded by DUSP8.
- pmet_HMR_7618 [cytosol] + 1.07666e-06 prot_Q13202 [extracellular] -> L-tyrosine [cytosol] + Pi [cytosol]. (No54), encoded by PTP4A3.
- 1.07666e-06 prot_Q13202 [extracellular] + pmet_HMR_9578 [cytosol] -> [protein] [cytosol] + Pi [cytosol]. (No56), encoded by DUSP8.
- -> prot_Q13206 in the extracellular. prot_Q13206_exchange, encoded by DDX10.
- pmet_HMR_6916 [mitochondria] + 1.25125e-05 prot_Q13206 [extracellular] -> ATP [mitochondria] + 4 H+ [mitochondria] + H2O [mitochondria]. (No129), encoded by DDX10.
- -> prot_Q13232 in the extracellular. prot_Q13232_exchange, encoded by NME3.
- pmet_HMR_4016 [cytosol] + 5.62303e-06 prot_Q13232 [extracellular] -> ATP [cytosol] + GDP [cytosol]. (No1), encoded by NME3.
- 5.62303e-06 prot_Q13232 [extracellular] + pmet_HMR_4018 [mitochondria] -> ATP [mitochondria] + GDP [mitochondria]. (No1), encoded by NME3.
- 1.98413e-07 prot_Q13232 [extracellular] + pmet_HMR_4044 [cytosol] -> ATP [cytosol] + dADP [cytosol]. (No1), encoded by NME3.
- 1.98413e-07 prot_Q13232 [extracellular] + pmet_HMR_4291 [cytosol] -> ATP [cytosol] + IDP [cytosol]. (No1), encoded by NME3.
- 1.98413e-07 prot_Q13232 [extracellular] + pmet_HMR_4420 [mitochondria] -> ATP [mitochondria] + dADP [mitochondria]. (No1), encoded by NME3.
- 1.98413e-07 prot_Q13232 [extracellular] + pmet_HMR_4570 [cytosol] -> ATP [cytosol] + dGDP [cytosol]. (No1), encoded by NME3.
- 1.98413e-07 prot_Q13232 [extracellular] + pmet_HMR_4572 [mitochondria] -> ATP [mitochondria] + dGDP [mitochondria]. (No1), encoded by NME3.
- 1.98413e-07 prot_Q13232 [extracellular] + pmet_HMR_4006 [cytosol] -> ATP [cytosol] + UDP [cytosol]. (No1), encoded by NME3.
- 1.213e-06 prot_Q13232 [extracellular] + pmet_HMR_4028 [cytosol] -> ATP [cytosol] + CDP [cytosol]. (No1), encoded by NME3.
- 1.213e-06 prot_Q13232 [extracellular] + pmet_HMR_4030 [mitochondria] -> ATP [mitochondria] + CDP [mitochondria]. (No1), encoded by NME3.
- 1.98413e-07 prot_Q13232 [extracellular] + pmet_HMR_4670 [cytosol] -> ATP [cytosol] + dCDP [cytosol]. (No1), encoded by NME3.
- 1.98413e-07 prot_Q13232 [extracellular] + pmet_HMR_4673 [cytosol] -> ATP [cytosol] + dUDP [cytosol]. (No1), encoded by NME3.
- 1.05219e-06 prot_Q13232 [extracellular] + pmet_HMR_4675 [mitochondria] -> ADP [mitochondria] + dUTP [mitochondria]. (No1), encoded by NME3.
- 1.98413e-07 prot_Q13232 [extracellular] + pmet_HMR_6614 [cytosol] -> dATP [cytosol] + dTDP [cytosol]. (No1), encoded by NME3.
- 1.98413e-07 prot_Q13232 [extracellular] + pmet_HMR_6615 [mitochondria] -> dATP [mitochondria] + dTDP [mitochondria]. (No1), encoded by NME3.
- 1.98413e-07 prot_Q13232 [extracellular] + pmet_HMR_4635 [cytosol] -> ATP [cytosol] + dTDP [cytosol]. (No1), encoded by NME3.
- 1.05219e-06 prot_Q13232 [extracellular] + pmet_HMR_4016_REV [cytosol] -> ADP [cytosol] + GTP [cytosol]. (reversible) (No1), encoded by NME3.
- 1.05219e-06 prot_Q13232 [extracellular] + pmet_HMR_4018_REV [mitochondria] -> ADP [mitochondria] + GTP [mitochondria]. (reversible) (No1), encoded by NME3.
- 1.05219e-06 prot_Q13232 [extracellular] + pmet_HMR_4044_REV [cytosol] -> ADP [cytosol] + dATP [cytosol]. (reversible) (No1), encoded by NME3.
- 1.05219e-06 prot_Q13232 [extracellular] + pmet_HMR_4291_REV [cytosol] -> ADP [cytosol] + ITP [cytosol]. (reversible) (No1), encoded by NME3.
- 1.05219e-06 prot_Q13232 [extracellular] + pmet_HMR_4570_REV [cytosol] -> ADP [cytosol] + dGTP [cytosol]. (reversible) (No1), encoded by NME3.
- 1.05219e-06 prot_Q13232 [extracellular] + pmet_HMR_4006_REV [cytosol] -> ADP [cytosol] + UTP [cytosol]. (reversible) (No1), encoded by NME3.
- 1.05219e-06 prot_Q13232 [extracellular] + pmet_HMR_4028_REV [cytosol] -> ADP [cytosol] + CTP [cytosol]. (reversible) (No1), encoded by NME3.
- 1.05219e-06 prot_Q13232 [extracellular] + pmet_HMR_4030_REV [mitochondria] -> ADP [mitochondria] + CTP [mitochondria]. (reversible) (No1), encoded by NME3.
- 1.05219e-06 prot_Q13232 [extracellular] + pmet_HMR_4670_REV [cytosol] -> ADP [cytosol] + dCTP [cytosol]. (reversible) (No1), encoded by NME3.
- 1.05219e-06 prot_Q13232 [extracellular] + pmet_HMR_4673_REV [cytosol] -> ADP [cytosol] + dUTP [cytosol]. (reversible) (No1), encoded by NME3.
- 2.08855e-05 prot_Q13232 [extracellular] + pmet_HMR_6614_REV [cytosol] -> dADP [cytosol] + dTTP [cytosol]. (reversible) (No1), encoded by NME3.
- 2.08855e-05 prot_Q13232 [extracellular] + pmet_HMR_6615_REV [mitochondria] -> dADP [mitochondria] + dTTP [mitochondria]. (reversible) (No1), encoded by NME3.
- 2.08855e-05 prot_Q13232 [extracellular] + pmet_HMR_4635_REV [cytosol] -> ADP [cytosol] + dTTP [cytosol]. (reversible) (No1), encoded by NME3.
- -> prot_Q13233 in the extracellular. prot_Q13233_exchange, encoded by MAP3K1.
- pmet_HMR_9577 [cytosol] + 0.00106838 prot_Q13233 [extracellular] -> ADP [cytosol] + phosphoprotein [cytosol]. (No58), encoded by MAP3K1.
- -> prot_Q13308 in the extracellular. prot_Q13308_exchange, encoded by PTK7.
- pmet_HMR_7617 [cytosol] + 5.05051e-06 prot_Q13308 [extracellular] -> tyrosine-phosphate [cytosol] + ADP [cytosol]. (No24), encoded by PTK7.
- -> prot_Q13315 in the extracellular. prot_Q13315_exchange, encoded by ATM.
- pmet_HMR_9577 [cytosol] + 1.73611 prot_Q13315 [extracellular] -> ADP [cytosol] + phosphoprotein [cytosol]. (No182), encoded by ATM.
- -> prot_Q13332 in the extracellular. prot_Q13332_exchange, encoded by PTPRS.
- pmet_HMR_7618 [cytosol] + 1.07666e-06 prot_Q13332 [extracellular] -> L-tyrosine [cytosol] + Pi [cytosol]. (No15), encoded by PTPRS.
- -> prot_Q13370 in the extracellular. prot_Q13370_exchange, encoded by PDE3B.
- pmet_HMR_4014 [cytosol] + 4.89908e-07 prot_Q13370 [extracellular] -> AMP [cytosol]. (No7), encoded by PDE3B.
- 4.16458e-07 prot_Q13370 [extracellular] + pmet_HMR_4048 [cytosol] -> GMP [cytosol]. (No7), encoded by PDE3B.
- -> prot_Q13418 in the extracellular. prot_Q13418_exchange, encoded by ILK.
- pmet_HMR_9577 [cytosol] + 1.73611 prot_Q13418 [extracellular] -> ADP [cytosol] + phosphoprotein [cytosol]. (No221), encoded by ILK.
- -> prot_Q13423 in the extracellular. prot_Q13423_exchange, encoded by NNT.
- -> prot_Q13464 in the extracellular. prot_Q13464_exchange, encoded by ROCK1.
- pmet_HMR_9577 [cytosol] + 1.73611 prot_Q13464 [extracellular] -> ADP [cytosol] + phosphoprotein [cytosol]. (No30), encoded by ROCK1.
- -> prot_Q13470 in the extracellular. prot_Q13470_exchange, encoded by TNK1.
- pmet_HMR_7617 [cytosol] + 5.05051e-06 prot_Q13470 [extracellular] -> tyrosine-phosphate [cytosol] + ADP [cytosol]. (No57), encoded by TNK1.
- -> prot_Q13488 in the extracellular. prot_Q13488_exchange, encoded by TCIRG1.
- pmet_HMR_6916 [mitochondria] + 1.16713e-06 prot_Q13488 [extracellular] -> ATP [mitochondria] + 4 H+ [mitochondria] + H2O [mitochondria]. (No48), encoded by TCIRG1.
- -> prot_Q13496 in the extracellular. prot_Q13496_exchange, encoded by MTM1.
- pmet_HMR_6543 [cytosol] + 2.86074e-07 prot_Q13496 [extracellular] -> PI pool [cytosol] + Pi [cytosol]. (No2), encoded by MTM1.
- -> prot_Q13510 in the extracellular. prot_Q13510_exchange, encoded by ASAH1.
- pmet_HMR_0753 [cytosol] + 3.04664e-05 prot_Q13510 [extracellular] -> fatty acid-LD-SM pool [cytosol] + sphinganine [cytosol]. (No2), encoded by ASAH1.
- 3.04664e-05 prot_Q13510 [extracellular] + pmet_HMR_0753_REV [cytosol] -> dihydroceramide pool [cytosol] + H2O [cytosol]. (reversible) (No2), encoded by ASAH1.
- -> prot_Q13523 in the extracellular. prot_Q13523_exchange, encoded by PRP4K.
- pmet_HMR_9577 [cytosol] + 1.73611 prot_Q13523 [extracellular] -> ADP [cytosol] + phosphoprotein [cytosol]. (No98), encoded by PRP4K.
- -> prot_Q13535 in the extracellular. prot_Q13535_exchange, encoded by ATR.
- pmet_HMR_9577 [cytosol] + 1.73611 prot_Q13535 [extracellular] -> ADP [cytosol] + phosphoprotein [cytosol]. (No245), encoded by ATR.
- -> prot_Q13546 in the extracellular. prot_Q13546_exchange, encoded by RIPK1.
- pmet_HMR_9577 [cytosol] + 1.73611 prot_Q13546 [extracellular] -> ADP [cytosol] + phosphoprotein [cytosol]. (No158), encoded by RIPK1.
- -> prot_Q13554 in the extracellular. prot_Q13554_exchange, encoded by CAMK2B.
- pmet_HMR_9577 [cytosol] + 2.80584e-05 prot_Q13554 [extracellular] -> ADP [cytosol] + phosphoprotein [cytosol]. (No20), encoded by CAMK2B.
- -> prot_Q13555 in the extracellular. prot_Q13555_exchange, encoded by CAMK2G.
- pmet_HMR_9577 [cytosol] + 2.80584e-05 prot_Q13555 [extracellular] -> ADP [cytosol] + phosphoprotein [cytosol]. (No180), encoded by CAMK2G.
- -> prot_Q13564 in the extracellular. prot_Q13564_exchange, encoded by NAE1.
- pmet_HMR_3955 [cytosol] + 6.61376e-11 prot_Q13564 [extracellular] -> H+ [cytosol] + HCO3- [cytosol]. (No3), encoded by NAE1.
- 6.61376e-11 prot_Q13564 [extracellular] + pmet_HMR_0190 [cytosol] -> ADP [cytosol] + lauric acid [extracellular] + Pi [cytosol]. (No3), encoded by NAE1.
- -> prot_Q13572 in the extracellular. prot_Q13572_exchange, encoded by ITPK1.
- -> prot_Q13574 in the extracellular. prot_Q13574_exchange, encoded by DGKZ.
- pmet_HMR_0604 [cytosol] + 1.20773e-05 prot_Q13574 [extracellular] -> ADP [cytosol] + phosphatidate-LD-TAG pool [cytosol]. (No5), encoded by DGKZ.
- -> prot_Q13613 in the extracellular. prot_Q13613_exchange, encoded by MTMR1.
- pmet_HMR_6545 [cytosol] + 2.86074e-07 prot_Q13613 [extracellular] -> 1-phosphatidyl-1D-myo-inositol-3-phosphate [cytosol] + Pi [cytosol]. (No3), encoded by MTMR1.
- 2.86074e-07 prot_Q13613 [extracellular] + pmet_HMR_6547 [cytosol] -> PI pool [cytosol] + Pi [cytosol]. (No3), encoded by MTMR1.
- 2.86074e-07 prot_Q13613 [extracellular] + pmet_HMR_6557 [cytosol] -> 1-phosphatidyl-1D-myo-inositol-3,4-bisphosphate [cytosol] + Pi [cytosol]. (No3), encoded by MTMR1.
- 2.86074e-07 prot_Q13613 [extracellular] + pmet_HMR_6591 [cytosol] -> 1-phosphatidyl-1D-myo-inositol-5-phosphate [cytosol] + Pi [cytosol]. (No3), encoded by MTMR1.
- -> prot_Q13614 in the extracellular. prot_Q13614_exchange, encoded by MTMR2.
- pmet_HMR_6545 [cytosol] + 2.86074e-07 prot_Q13614 [extracellular] -> 1-phosphatidyl-1D-myo-inositol-3-phosphate [cytosol] + Pi [cytosol]. (No4), encoded by MTMR2.
- 2.86074e-07 prot_Q13614 [extracellular] + pmet_HMR_6547 [cytosol] -> PI pool [cytosol] + Pi [cytosol]. (No4), encoded by MTMR2.
- 2.86074e-07 prot_Q13614 [extracellular] + pmet_HMR_6557 [cytosol] -> 1-phosphatidyl-1D-myo-inositol-3,4-bisphosphate [cytosol] + Pi [cytosol]. (No4), encoded by MTMR2.
- 2.86074e-07 prot_Q13614 [extracellular] + pmet_HMR_6591 [cytosol] -> 1-phosphatidyl-1D-myo-inositol-5-phosphate [cytosol] + Pi [cytosol]. (No4), encoded by MTMR2.
- -> prot_Q13615 in the extracellular. prot_Q13615_exchange, encoded by MTMR3.
- pmet_HMR_7618 [cytosol] + 2.86074e-07 prot_Q13615 [extracellular] -> L-tyrosine [cytosol] + Pi [cytosol]. (No12), encoded by MTMR3.
- -> prot_Q13627 in the extracellular. prot_Q13627_exchange, encoded by DYRK1A.
- pmet_HMR_7617 [cytosol] + 5.29101e-05 prot_Q13627 [extracellular] -> tyrosine-phosphate [cytosol] + ADP [cytosol]. (No43), encoded by DYRK1A.
- 5.29101e-05 prot_Q13627 [extracellular] + pmet_HMR_9577 [cytosol] -> ADP [cytosol] + phosphoprotein [cytosol]. (No196), encoded by DYRK1A.
- -> prot_Q13705 in the extracellular. prot_Q13705_exchange, encoded by ACVR2B.
- pmet_HMR_9577 [cytosol] + 2.80584e-05 prot_Q13705 [extracellular] -> ADP [cytosol] + phosphoprotein [cytosol]. (No106), encoded by ACVR2B.
- -> prot_Q13825 in the extracellular. prot_Q13825_exchange, encoded by AUH.
- -> prot_Q13838 in the extracellular. prot_Q13838_exchange, encoded by DDX39B.
- pmet_HMR_6916 [mitochondria] + 1.25125e-05 prot_Q13838 [extracellular] -> ATP [mitochondria] + 4 H+ [mitochondria] + H2O [mitochondria]. (No141), encoded by DDX39B.
- -> prot_Q13873 in the extracellular. prot_Q13873_exchange, encoded by BMPR2.
- pmet_HMR_9577 [cytosol] + 2.80584e-05 prot_Q13873 [extracellular] -> ADP [cytosol] + phosphoprotein [cytosol]. (No279), encoded by BMPR2.
- -> prot_Q13882 in the extracellular. prot_Q13882_exchange, encoded by PTK6.
- pmet_HMR_7617 [cytosol] + 5.05051e-06 prot_Q13882 [extracellular] -> tyrosine-phosphate [cytosol] + ADP [cytosol]. (No17), encoded by PTK6.
- -> prot_Q13907 in the extracellular. prot_Q13907_exchange, encoded by IDI1.
- -> prot_Q13946 in the extracellular. prot_Q13946_exchange, encoded by PDE7A.
- pmet_HMR_4014 [cytosol] + 4.14594e-05 prot_Q13946 [extracellular] -> AMP [cytosol]. (No11), encoded by PDE7A.
- 0.000233427 prot_Q13946 [extracellular] + pmet_HMR_4048 [cytosol] -> GMP [cytosol]. (No11), encoded by PDE7A.
- -> prot_Q13976 in the extracellular. prot_Q13976_exchange, encoded by PRKG1.
- pmet_HMR_9577 [cytosol] + 0.00356125 prot_Q13976 [extracellular] -> ADP [cytosol] + phosphoprotein [cytosol]. (No266), encoded by PRKG1.
- -> prot_Q14004 in the extracellular. prot_Q14004_exchange, encoded by CDK13.
- pmet_HMR_9577 [cytosol] + 0.000992063 prot_Q14004 [extracellular] -> ADP [cytosol] + phosphoprotein [cytosol]. (No28), encoded by CDK13.
- -> prot_Q14012 in the extracellular. prot_Q14012_exchange, encoded by CAMK1.
- pmet_HMR_9577 [cytosol] + 2.80584e-05 prot_Q14012 [extracellular] -> ADP [cytosol] + phosphoprotein [cytosol]. (No145), encoded by CAMK1.
- -> prot_Q14061 in the extracellular. prot_Q14061_exchange, encoded by COX17.
- pmet_HMR_6914 [mitochondria] + 9.25926e-05 prot_Q14061 [extracellular] -> 4 ferricytochrome C [mitochondria] + 4 H+ [cytosol] + 2 H2O [mitochondria]. (No9), encoded by COX17.
- -> prot_Q14181 in the extracellular. prot_Q14181_exchange, encoded by POLA2.
- pmet_HMR_7160 [cytosol] + 0.00677507 prot_Q14181 [extracellular] -> DNA [cytosol] + PPi [cytosol]. (No2), encoded by POLA2.
- -> prot_Q14191 in the extracellular. prot_Q14191_exchange, encoded by WRN.
- pmet_HMR_6916 [mitochondria] + 8.16993e-06 prot_Q14191 [extracellular] -> ATP [mitochondria] + 4 H+ [mitochondria] + H2O [mitochondria]. (No109), encoded by WRN.
- -> prot_Q14240 in the extracellular. prot_Q14240_exchange, encoded by EIF4A2.
- pmet_HMR_6916 [mitochondria] + 1.25125e-05 prot_Q14240 [extracellular] -> ATP [mitochondria] + 4 H+ [mitochondria] + H2O [mitochondria]. (No100), encoded by EIF4A2.
- -> prot_Q14289 in the extracellular. prot_Q14289_exchange, encoded by PTK2B.
- pmet_HMR_7617 [cytosol] + 5.05051e-06 prot_Q14289 [extracellular] -> tyrosine-phosphate [cytosol] + ADP [cytosol]. (No28), encoded by PTK2B.
- -> prot_Q14296 in the extracellular. prot_Q14296_exchange, encoded by FASTK.
- pmet_HMR_9577 [cytosol] + 2.80584e-05 prot_Q14296 [extracellular] -> ADP [cytosol] + phosphoprotein [cytosol]. (No217), encoded by FASTK.
- -> prot_Q14376 in the extracellular. prot_Q14376_exchange, encoded by GALE.
- -> prot_Q14534 in the extracellular. prot_Q14534_exchange, encoded by SQLE.
- -> prot_Q14562 in the extracellular. prot_Q14562_exchange, encoded by DHX8.
- pmet_HMR_6916 [mitochondria] + 1.25125e-05 prot_Q14562 [extracellular] -> ATP [mitochondria] + 4 H+ [mitochondria] + H2O [mitochondria]. (No14), encoded by DHX8.
- -> prot_Q14566 in the extracellular. prot_Q14566_exchange, encoded by MCM6.
- pmet_HMR_6916 [mitochondria] + 8.16993e-06 prot_Q14566 [extracellular] -> ATP [mitochondria] + 4 H+ [mitochondria] + H2O [mitochondria]. (No22), encoded by MCM6.
- -> prot_Q14642 in the extracellular. prot_Q14642_exchange, encoded by INPP5A.
- pmet_HMR_6560 [cytosol] + 9.6848e-07 prot_Q14642 [extracellular] -> 1D-myo-inositol-1,4-bisphosphate [cytosol] + Pi [cytosol]. (No1), encoded by INPP5A.
- 9.6848e-07 prot_Q14642 [extracellular] + pmet_HMR_6565 [cytosol] -> 1D-myo-inositol-1,3,4-trisphosphate [cytosol] + Pi [cytosol]. (No1), encoded by INPP5A.
- -> prot_Q14678 in the extracellular. prot_Q14678_exchange, encoded by KANK1.
- pmet_HMR_4147 [mitochondria] + 3.91788e-06 prot_Q14678 [extracellular] -> GDP [mitochondria] + Pi [mitochondria] + succinyl-CoA [mitochondria]. (No1), encoded by KANK1.
- 1.38198e-06 prot_Q14678 [extracellular] + pmet_HMR_4147_REV [mitochondria] -> CoA [mitochondria] + GTP [mitochondria] + succinate [mitochondria]. (reversible) (No1), encoded by KANK1.
- -> prot_Q14680 in the extracellular. prot_Q14680_exchange, encoded by MELK.
- pmet_HMR_9577 [cytosol] + 5.05051e-06 prot_Q14680 [extracellular] -> ADP [cytosol] + phosphoprotein [cytosol]. (No219), encoded by MELK.
- -> prot_Q14693 in the extracellular. prot_Q14693_exchange, encoded by LPIN1.
- pmet_HMR_0746 [cytosol] + 7.84683e-07 prot_Q14693 [extracellular] -> Pi [cytosol] + sphinganine [cytosol]. (No4), encoded by LPIN1.
- 7.84683e-07 prot_Q14693 [extracellular] + pmet_HMR_0767 [cytosol] -> ceramide pool [cytosol] + Pi [cytosol]. (No6), encoded by LPIN1.
- 7.84683e-07 prot_Q14693 [extracellular] + pmet_HMR_0775 [cytosol] -> Pi [cytosol] + sphingosine [cytosol]. (No4), encoded by LPIN1.
- 7.84683e-07 prot_Q14693 [extracellular] + pmet_HMR_0596 [cytosol] -> 1,2-diacylglycerol-LD-TAG pool [cytosol] + Pi [cytosol]. (No6), encoded by LPIN1.
- 7.84683e-07 prot_Q14693 [extracellular] + pmet_HMR_0597 [cytosol] -> 1,2-diacylglycerol-LD-PC pool [cytosol] + Pi [cytosol]. (No6), encoded by LPIN1.
- 7.84683e-07 prot_Q14693 [extracellular] + pmet_HMR_0598 [cytosol] -> 1,2-diacylglycerol-LD-PE pool [cytosol] + Pi [cytosol]. (No6), encoded by LPIN1.
- 7.84683e-07 prot_Q14693 [extracellular] + pmet_HMR_0599 [cytosol] -> 1,2-diacylglycerol-LD-PS pool [cytosol] + Pi [cytosol]. (No6), encoded by LPIN1.
- 7.84683e-07 prot_Q14693 [extracellular] + pmet_HMR_0601 [cytosol] -> 1,2-diacylglycerol-LD-SM pool [cytosol] + Pi [cytosol]. (No6), encoded by LPIN1.
- 7.84683e-07 prot_Q14693 [extracellular] + pmet_HMR_7598 [cytosol] -> 1-alkyl-2-acylglycerol [cytosol] + Pi [cytosol]. (No6), encoded by LPIN1.
- -> prot_Q14739 in the extracellular. prot_Q14739_exchange, encoded by LBR.
- pmet_HMR_1484 [cytosol] + 0.00429 prot_Q14739 [extracellular] -> 14-demethyllanosterol [cytosol] + NADP+ [cytosol]. (No1), encoded by LBR.
- 0.00429 prot_Q14739 [extracellular] + pmet_HMR_1540 [cytosol] -> 4,4-dimethyl-5alpha-cholesta-8-en-3-beta-ol [cytosol] + NADP+ [cytosol]. (No1), encoded by LBR.
- -> prot_Q14839 in the extracellular. prot_Q14839_exchange, encoded by CHD4.
- pmet_HMR_6916 [mitochondria] + 8.16993e-06 prot_Q14839 [extracellular] -> ATP [mitochondria] + 4 H+ [mitochondria] + H2O [mitochondria]. (No51), encoded by CHD4.
- -> prot_Q14914 in the extracellular. prot_Q14914_exchange, encoded by PTGR1.
- pmet_HMR_1228 [cytosol] + 3.7037e-06 prot_Q14914 [extracellular] -> 10,11-dihydro-12-oxo-LTB4 [cytosol] + NAD+ [cytosol]. (No1), encoded by PTGR1.
- -> prot_Q15005 in the extracellular. prot_Q15005_exchange, encoded by SPCS2.
- pmet_HMR_6978 [cytosol] + 7.01459e-10 prot_Q15005 [extracellular] -> 2 H+ [cytosol] + N6,N6,N6-trimethyl-L-lysine [cytosol]. (No2), encoded by SPCS2.
- -> prot_Q15031 in the extracellular. prot_Q15031_exchange, encoded by LARS2.
- pmet_HMR_5141 [cytosol] + 0.000347222 prot_Q15031 [extracellular] -> AMP [cytosol] + L-leucyl-tRNA(leu) [cytosol] + PPi [cytosol]. (No1), encoded by LARS2.
- -> prot_Q15046 in the extracellular. prot_Q15046_exchange, encoded by KARS1.
- -> prot_Q15047 in the extracellular. prot_Q15047_exchange, encoded by SETDB1.
- pmet_HMR_6975 [cytosol] + 0.0455373 prot_Q15047 [extracellular] -> N6-methyl-L-lysine [cytosol] + SAH [cytosol]. (No13), encoded by SETDB1.
- 0.0455373 prot_Q15047 [extracellular] + pmet_HMR_6976 [cytosol] -> N6,N6-dimethyl-L-lysine [cytosol] + SAH [cytosol]. (No13), encoded by SETDB1.
- 0.0455373 prot_Q15047 [extracellular] + pmet_HMR_6977 [cytosol] -> N6,N6,N6-trimethyl-L-lysine [cytosol] + SAH [cytosol]. (No13), encoded by SETDB1.
- -> prot_Q15054 in the extracellular. prot_Q15054_exchange, encoded by POLD3.
- pmet_HMR_7160 [cytosol] + 0.00677507 prot_Q15054 [extracellular] -> DNA [cytosol] + PPi [cytosol]. (No6), encoded by POLD3.
- -> prot_Q15067 in the extracellular. prot_Q15067_exchange, encoded by ACOX1.
- pmet_HMR_2510 [peroxisome] + 12.8601 prot_Q15067 [extracellular] -> delta2-THA-CoA [peroxisome] + H2O2 [peroxisome]. (No2), encoded by ACOX1.
- 12.8601 prot_Q15067 [extracellular] + pmet_HMR_2408 [peroxisome] -> H2O2 [peroxisome] + trans-2-all-cis-6,9,12,15,18-tetracosahexaenoyl-CoA [peroxisome]. (No2), encoded by ACOX1.
- 12.8601 prot_Q15067 [extracellular] + pmet_HMR_3459 [peroxisome] -> 2-trans-cis,cis,cis,cis-4,8,11,14-eicosapentaenoyl-CoA [peroxisome] + H2O2 [peroxisome]. (No2), encoded by ACOX1.
- 12.8601 prot_Q15067 [extracellular] + pmet_HMR_3466 [peroxisome] -> (2E,6Z,9Z,12Z)-octadecatetraenoyl-CoA [peroxisome] + H2O2 [peroxisome]. (No2), encoded by ACOX1.
- 12.8601 prot_Q15067 [extracellular] + pmet_HMR_3470 [peroxisome] -> (2E,4Z,7Z,10Z)-hexadecatetraenoyl-CoA [peroxisome] + H2O2 [peroxisome]. (No2), encoded by ACOX1.
- 12.8601 prot_Q15067 [extracellular] + pmet_HMR_3057 [peroxisome] -> (2E)-hexacosenoyl-CoA [peroxisome] + H2O2 [peroxisome]. (No2), encoded by ACOX1.
- 12.8601 prot_Q15067 [extracellular] + pmet_HMR_3062 [peroxisome] -> (2E)-tetracosenoyl-CoA [peroxisome] + H2O2 [peroxisome]. (No2), encoded by ACOX1.
- 12.8601 prot_Q15067 [extracellular] + pmet_HMR_3066 [peroxisome] -> (2E)-docosenoyl-CoA [peroxisome] + H2O2 [peroxisome]. (No2), encoded by ACOX1.
- 12.8601 prot_Q15067 [extracellular] + pmet_HMR_3070 [peroxisome] -> (2E)-eicosenoyl-CoA [peroxisome] + H2O2 [peroxisome]. (No2), encoded by ACOX1.
- 12.8601 prot_Q15067 [extracellular] + pmet_HMR_3074 [peroxisome] -> (2E)-octadecenoyl-CoA [peroxisome] + H2O2 [peroxisome]. (No2), encoded by ACOX1.
- 3.56125e-06 prot_Q15067 [extracellular] + pmet_HMR_3078 [peroxisome] -> (2E)-hexadecenoyl-CoA [peroxisome] + H2O2 [peroxisome]. (No2), encoded by ACOX1.
- 12.8601 prot_Q15067 [extracellular] + pmet_HMR_3082 [peroxisome] -> (2E)-tetradecenoyl-CoA [peroxisome] + H2O2 [peroxisome]. (No2), encoded by ACOX1.
- 12.8601 prot_Q15067 [extracellular] + pmet_HMR_3086 [peroxisome] -> (2E)-dodecenoyl-CoA [peroxisome] + H2O2 [peroxisome]. (No2), encoded by ACOX1.
- 0.000181554 prot_Q15067 [extracellular] + pmet_HMR_3090 [peroxisome] -> (2E)-decenoyl-CoA [peroxisome] + H2O2 [peroxisome]. (No2), encoded by ACOX1.
- 8.00512e-05 prot_Q15067 [extracellular] + pmet_HMR_3094 [peroxisome] -> (2E)-octenoyl-CoA [peroxisome] + H2O2 [peroxisome]. (No2), encoded by ACOX1.
- 0.0031211 prot_Q15067 [extracellular] + pmet_HMR_3098 [peroxisome] -> (2E)-hexenoyl-CoA [peroxisome] + H2O2 [peroxisome]. (No2), encoded by ACOX1.
- 0.00123457 prot_Q15067 [extracellular] + pmet_HMR_3102 [peroxisome] -> crotonyl-CoA [peroxisome] + H2O2 [peroxisome]. (No2), encoded by ACOX1.
- 12.8601 prot_Q15067 [extracellular] + pmet_HMR_3326 [peroxisome] -> H2O2 [peroxisome] + trans,cis-2,17-hexacosadienoyl-CoA [peroxisome]. (No2), encoded by ACOX1.
- 12.8601 prot_Q15067 [extracellular] + pmet_HMR_3330 [peroxisome] -> H2O2 [peroxisome] + trans,cis-2,15-tetracosadienoyl-CoA [peroxisome]. (No2), encoded by ACOX1.
- 12.8601 prot_Q15067 [extracellular] + pmet_HMR_3334 [peroxisome] -> H2O2 [peroxisome] + trans,cis-2,13-docosadienoyl-CoA [peroxisome]. (No2), encoded by ACOX1.
- 12.8601 prot_Q15067 [extracellular] + pmet_HMR_3338 [peroxisome] -> H2O2 [peroxisome] + trans,cis-2,11-eicosadienoyl-CoA [peroxisome]. (No2), encoded by ACOX1.
- 12.8601 prot_Q15067 [extracellular] + pmet_HMR_3342 [peroxisome] -> H2O2 [peroxisome] + trans,cis-octadeca-2,9-dienoyl-CoA [peroxisome]. (No2), encoded by ACOX1.
- 12.8601 prot_Q15067 [extracellular] + pmet_HMR_3346 [peroxisome] -> H2O2 [peroxisome] + trans,cis-hexadeca-2,7-dienoyl-CoA [peroxisome]. (No2), encoded by ACOX1.
- 12.8601 prot_Q15067 [extracellular] + pmet_HMR_3350 [peroxisome] -> H2O2 [peroxisome] + trans,cis-myristo-2,5-dienoyl-CoA [peroxisome]. (No2), encoded by ACOX1.
- 12.8601 prot_Q15067 [extracellular] + pmet_HMR_3364 [peroxisome] -> H2O2 [peroxisome] + trans,cis-hexadeca-2,9-dienoyl-CoA [peroxisome]. (No2), encoded by ACOX1.
- 12.8601 prot_Q15067 [extracellular] + pmet_HMR_3369 [peroxisome] -> H2O2 [peroxisome] + trans,cis-myristo-2,7-dienoyl-CoA [peroxisome]. (No2), encoded by ACOX1.
- 12.8601 prot_Q15067 [extracellular] + pmet_HMR_3301 [peroxisome] -> H2O2 [peroxisome] + trans,cis,cis-2,9,12-octadecatrienoyl-CoA [peroxisome]. (No2), encoded by ACOX1.
- 12.8601 prot_Q15067 [extracellular] + pmet_HMR_3306 [peroxisome] -> H2O2 [peroxisome] + trans,cis,cis-2,7,10-hexadecatrienoyl-CoA [peroxisome]. (No2), encoded by ACOX1.
- 12.8601 prot_Q15067 [extracellular] + pmet_HMR_3311 [peroxisome] -> H2O2 [peroxisome] + trans-2-cis,cis-5,8-tetradecatrienoyl-CoA [peroxisome]. (No2), encoded by ACOX1.
- 12.8601 prot_Q15067 [extracellular] + pmet_HMR_3321 [peroxisome] -> 2-trans-4-cis-decadienoyl-CoA [peroxisome] + 2 H+ [peroxisome]. (No2), encoded by ACOX1.
- 12.8601 prot_Q15067 [extracellular] + pmet_HMR_3356 [peroxisome] -> H2O2 [peroxisome] + trans,cis-2,13-eicosadienoyl-CoA [peroxisome]. (No2), encoded by ACOX1.
- 12.8601 prot_Q15067 [extracellular] + pmet_HMR_3360 [peroxisome] -> H2O2 [peroxisome] + trans,cis-octadeca-2,11-dienoyl-CoA [peroxisome]. (No2), encoded by ACOX1.
- 12.8601 prot_Q15067 [extracellular] + pmet_HMR_0030 [cytosol] -> activation-ppara [nucleus]. (No15), encoded by ACOX1.
- 12.8601 prot_Q15067 [extracellular] + pmet_HMR_1637 [mitochondria] -> 3alpha,7alpha,12alpha-trihydroxy-5beta-cholest-24-enoyl-CoA [mitochondria] + H2O2 [mitochondria]. (No2), encoded by ACOX1.
- 12.8601 prot_Q15067 [extracellular] + pmet_HMR_6432 [mitochondria] -> 11-carboxy-alpha-tocotrienol [mitochondria] + AMP [mitochondria] + H2O2 [mitochondria] + NADH [mitochondria] + PPi [mitochondria] + propanoyl-CoA [mitochondria]. (No16), encoded by ACOX1.
- 12.8601 prot_Q15067 [extracellular] + pmet_HMR_6433 [mitochondria] -> 9-carboxy-alpha-tocotrienol [mitochondria] + acetyl-CoA [mitochondria] + AMP [mitochondria] + H2O2 [mitochondria] + NADH [mitochondria] + PPi [mitochondria]. (No17), encoded by ACOX1.
- 12.8601 prot_Q15067 [extracellular] + pmet_HMR_6435 [mitochondria] -> 5-carboxy-alpha-chromanol [mitochondria] + acetyl-CoA [mitochondria] + AMP [mitochondria] + H2O2 [mitochondria] + NADH [mitochondria] + PPi [mitochondria]. (No17), encoded by ACOX1.
- 12.8601 prot_Q15067 [extracellular] + pmet_HMR_6436 [mitochondria] -> 3-carboxy-alpha-chromanol [mitochondria] + AMP [mitochondria] + H2O2 [mitochondria] + NADH [mitochondria] + PPi [mitochondria] + propanoyl-CoA [mitochondria]. (No16), encoded by ACOX1.
- 12.8601 prot_Q15067 [extracellular] + pmet_HMR_6448 [mitochondria] -> 9-carboxy-gamma-tocotrienol [mitochondria] + acetyl-CoA [mitochondria] + AMP [mitochondria] + H2O2 [mitochondria] + NADH [mitochondria] + PPi [mitochondria]. (No17), encoded by ACOX1.
- 12.8601 prot_Q15067 [extracellular] + pmet_HMR_6450 [mitochondria] -> 7-carboxy-gamma-tocotrienol [mitochondria] + AMP [mitochondria] + H2O2 [mitochondria] + NADH [mitochondria] + PPi [mitochondria] + propanoyl-CoA [mitochondria]. (No16), encoded by ACOX1.
- 12.8601 prot_Q15067 [extracellular] + pmet_HMR_6451 [mitochondria] -> 5-carboxy-gamma-chromanol [mitochondria] + acetyl-CoA [mitochondria] + AMP [mitochondria] + H2O2 [mitochondria] + NADH [mitochondria] + PPi [mitochondria]. (No17), encoded by ACOX1.
- 12.8601 prot_Q15067 [extracellular] + pmet_HMR_6453 [mitochondria] -> AMP [mitochondria] + gamma-carboxyethyl-hydroxychroman [mitochondria] + H2O2 [mitochondria] + NADH [mitochondria] + PPi [mitochondria] + propanoyl-CoA [mitochondria]. (No16), encoded by ACOX1.
- 12.8601 prot_Q15067 [extracellular] + pmet_HMR_6471 [mitochondria] -> 9-carboxy-gamma-chromanol [mitochondria] + acetyl-CoA [mitochondria] + AMP [mitochondria] + H2O2 [mitochondria] + NADH [mitochondria] + PPi [mitochondria]. (No16), encoded by ACOX1.
- 12.8601 prot_Q15067 [extracellular] + pmet_HMR_6472 [mitochondria] -> 7-carboxy-gamma-chromanol [mitochondria] + AMP [mitochondria] + H2O2 [mitochondria] + NADH [mitochondria] + PPi [mitochondria] + propanoyl-CoA [mitochondria]. (No16), encoded by ACOX1.
- 12.8601 prot_Q15067 [extracellular] + pmet_HMR_6473 [mitochondria] -> 5-carboxy-gamma-chromanol [mitochondria] + acetyl-CoA [mitochondria] + AMP [mitochondria] + H2O2 [mitochondria] + NADH [mitochondria] + PPi [mitochondria]. (No16), encoded by ACOX1.
- -> prot_Q15102 in the extracellular. prot_Q15102_exchange, encoded by PAFAH1B3.
- pmet_HMR_7611 [cytosol] + 7.50751e-06 prot_Q15102 [extracellular] -> 1-organyl-2-lyso-sn-glycero-3-phosphocholine [cytosol] + acetate [cytosol]. (No2), encoded by PAFAH1B3.
- -> prot_Q15118 in the extracellular. prot_Q15118_exchange, encoded by PDK1.
- pmet_HMR_9517 [cytosol] + 8.81834e-05 prot_Q15118 [extracellular] -> [pyruvate dehydrogenase (acetyl transferring)]-phosphate [cytosol] + ADP [cytosol]. (No3), encoded by PDK1.
- -> prot_Q15119 in the extracellular. prot_Q15119_exchange, encoded by PDK2.
- pmet_HMR_9517 [cytosol] + 8.81834e-05 prot_Q15119 [extracellular] -> [pyruvate dehydrogenase (acetyl transferring)]-phosphate [cytosol] + ADP [cytosol]. (No1), encoded by PDK2.
- -> prot_Q15120 in the extracellular. prot_Q15120_exchange, encoded by PDK3.
- pmet_HMR_9517 [cytosol] + 8.81834e-05 prot_Q15120 [extracellular] -> [pyruvate dehydrogenase (acetyl transferring)]-phosphate [cytosol] + ADP [cytosol]. (No2), encoded by PDK3.
- -> prot_Q15124 in the extracellular. prot_Q15124_exchange, encoded by PGM5.
- pmet_HMR_4396 [cytosol] + 1.67508e-07 prot_Q15124 [extracellular] -> glucose-6-phosphate [cytosol]. (No2), encoded by PGM5.
- 1.67508e-07 prot_Q15124 [extracellular] + pmet_HMR_4396_REV [cytosol] -> glucose-1-phosphate [cytosol]. (reversible) (No2), encoded by PGM5.
- -> prot_Q15125 in the extracellular. prot_Q15125_exchange, encoded by EBP.
- -> prot_Q15126 in the extracellular. prot_Q15126_exchange, encoded by PMVK.
- -> prot_Q15131 in the extracellular. prot_Q15131_exchange, encoded by CDK10.
- pmet_HMR_9577 [cytosol] + 0.000992063 prot_Q15131 [extracellular] -> ADP [cytosol] + phosphoprotein [cytosol]. (No264), encoded by CDK10.
- -> prot_Q15147 in the extracellular. prot_Q15147_exchange, encoded by PLCB4.
- pmet_HMR_6559 [cytosol] + 3.20513e-07 prot_Q15147 [extracellular] -> 1,2-diacylglycerol-LD-TAG pool [cytosol] + D-myo-inositol-1,4,5-trisphosphate [cytosol]. (No1), encoded by PLCB4.
- 3.20513e-07 prot_Q15147 [extracellular] + pmet_HMR_8822 [cytosol] -> 1,2-diacylglycerol-LD-TAG pool [cytosol] + 1D-myo-inositol-1,4-bisphosphate [cytosol]. (No1), encoded by PLCB4.
- 3.20513e-07 prot_Q15147 [extracellular] + pmet_HMR_8832 [cytosol] -> 1,2-diacylglycerol-LD-TAG pool [cytosol] + inositol-1-phosphate [cytosol]. (No1), encoded by PLCB4.
- -> prot_Q15181 in the extracellular. prot_Q15181_exchange, encoded by PPA1.
- pmet_HMR_3975 [endoplasmic reticulum] + 4.97587e-06 prot_Q15181 [extracellular] -> 2 Pi [endoplasmic reticulum]. (No4), encoded by PPA1.
- 4.97587e-06 prot_Q15181 [extracellular] + pmet_HMR_3977 [cytosol] -> 2 Pi [cytosol]. (No4), encoded by PPA1.
- 4.97587e-06 prot_Q15181 [extracellular] + pmet_HMR_6912 [mitochondria] -> 2 Pi [mitochondria]. (No4), encoded by PPA1.
- -> prot_Q15185 in the extracellular. prot_Q15185_exchange, encoded by PTGES3.
- pmet_HMR_1312 [cytosol] + 5.55556e-06 prot_Q15185 [extracellular] -> prostaglandin E2 [cytosol]. (No1), encoded by PTGES3.
- -> prot_Q15208 in the extracellular. prot_Q15208_exchange, encoded by STK38.
- pmet_HMR_9577 [cytosol] + 1.73611 prot_Q15208 [extracellular] -> ADP [cytosol] + phosphoprotein [cytosol]. (No96), encoded by STK38.
- -> prot_Q15262 in the extracellular. prot_Q15262_exchange, encoded by PTPRK.
- pmet_HMR_7618 [cytosol] + 1.07666e-06 prot_Q15262 [extracellular] -> L-tyrosine [cytosol] + Pi [cytosol]. (No39), encoded by PTPRK.
- -> prot_Q15274 in the extracellular. prot_Q15274_exchange, encoded by QPRT.
- -> prot_Q15349 in the extracellular. prot_Q15349_exchange, encoded by RPS6KA2.
- pmet_HMR_9577 [cytosol] + 1.73611 prot_Q15349 [extracellular] -> ADP [cytosol] + phosphoprotein [cytosol]. (No36), encoded by RPS6KA2.
- -> prot_Q15375 in the extracellular. prot_Q15375_exchange, encoded by EPHA7.
- pmet_HMR_7617 [cytosol] + 5.05051e-06 prot_Q15375 [extracellular] -> tyrosine-phosphate [cytosol] + ADP [cytosol]. (No32), encoded by EPHA7.
- -> prot_Q15392 in the extracellular. prot_Q15392_exchange, encoded by DHCR24.
- -> prot_Q15418 in the extracellular. prot_Q15418_exchange, encoded by RPS6KA1.
- pmet_HMR_9577 [cytosol] + 1.73611 prot_Q15418 [extracellular] -> ADP [cytosol] + phosphoprotein [cytosol]. (No116), encoded by RPS6KA1.
- -> prot_Q15569 in the extracellular. prot_Q15569_exchange, encoded by TESK1.
- pmet_HMR_7617 [cytosol] + 5.29101e-05 prot_Q15569 [extracellular] -> tyrosine-phosphate [cytosol] + ADP [cytosol]. (No22), encoded by TESK1.
- 5.29101e-05 prot_Q15569 [extracellular] + pmet_HMR_9577 [cytosol] -> ADP [cytosol] + phosphoprotein [cytosol]. (No87), encoded by TESK1.
- -> prot_Q15735 in the extracellular. prot_Q15735_exchange, encoded by INPP5J.